Xylan Metabolism in an organism or community that the file does not name
Subsystem of fuc101 (y1zh2/the-GEM-of-Kosakonia), a genome-scale metabolic model of an organism or community that the file does not name. It holds 3 reactions and 1 gene.
The model file names no subsystems; reactions are grouped by the subsystem or pathway that their identifiers have in BiGG, VMH, KEGG or MetaCyc, so a group may be only a fragment of its pathway.

- H2O + Xylan (4 backbone units, 1 glcur side chain) <-> D-Glucuronate + Xylotetraose in the cytosol. Alpha-glucuronidase, de-branching xylan, no gene assigned.
- 3 H2O + Xylotetraose <-> 4 D-Xylose in the cytosol. Exo-xylosidase, encoded by orf02480.
- H2O + Xylobiose <-> 2 D-Xylose in the cytosol. Exo-xylosidase, encoded by orf02480.